Path2Models BMID000000142769: Glycerolipid metabolism
Organism: Sulfolobus acidocaldarius Ron12/I
2 reactions and 1 gene.
The model assigns no subsystems; reactions are grouped by the KEGG pathway of their KEGG reaction, so a group may be only a fragment of its pathway. Arrows are two-way because the pipeline did not curate directions.

- H2O + sn-glycerol 3-phosphate(2-) <=> alditol + phosphate in the intracellular. sn-glycerol-3-phosphate phosphohydrolase (EC 3.1.3.21), encoded by glpK or glpK. KEGG R00841.
- H(+) + sn-glycerol 3-phosphate(2-) + ADP <=> ATP + alditol in the intracellular. ATP:glycerol 3-phosphotransferase (EC 2.7.1.30), encoded by glpK or glpK. KEGG R00847.